Transport in Roseibacillus sp.
Subsystem of 2024856.0 (lanl/friendlyNets), a genome-scale metabolic model of Roseibacillus sp.. It holds 81 reactions and 67 genes.
The model file names no subsystems; reactions are grouped by the subsystem or pathway that their identifiers have in BiGG, VMH, KEGG or MetaCyc, so a group may be only a fragment of its pathway.

- L-alanylglycine [extracellular space] + H2O [cytosol] + ATP [cytosol] → L-alanylglycine [cytosol] + ADP [cytosol] + Phosphate [cytosol] + H+ [cytosol]. oligopeptide-transporting ATPase (EC 3.6.3.23, 3.A.1.5.-), encoded by MCH2062193.1 or MCH2064800.1 or MCH2063786.1 or MCH2062195.1 or MCH2064949.1.
- ala-L-Thr-L [extracellular space] + H2O [cytosol] + ATP [cytosol] → ala-L-Thr-L [cytosol] + ADP [cytosol] + Phosphate [cytosol] + H+ [cytosol]. Dipeptide transport via ABC system (ala-thr) (EC 3.A.1.5.-), encoded by MCH2062193.1 or MCH2064800.1 or MCH2063786.1 or MCH2062195.1 or MCH2064949.1.
- ala-L-glu-L [extracellular space] + H2O [cytosol] + ATP [cytosol] → ala-L-glu-L [cytosol] + ADP [cytosol] + Phosphate [cytosol] + H+ [cytosol]. Dipeptide transport via ABC system (ala-glu) (EC 3.A.1.5.-), encoded by MCH2062193.1 or MCH2064800.1 or MCH2063786.1 or MCH2062195.1 or MCH2064949.1.
- Phosphoenolpyruvate [cytosol] + Salicin [extracellular space] ⇌ Salicin-6P [cytosol] + Pyruvate [cytosol]. salicin transport via PEP:Pyr PTS, encoded by MCH2065012.1 or MCH2063179.1.
- GLUM [extracellular space] + Phosphoenolpyruvate [cytosol] ⇌ D-Glucosamine phosphate [cytosol] + Pyruvate [cytosol]. D-glucosamine transport via PEP:Pyr PTS, encoded by MCH2065012.1 or MCH2063179.1.
- D-Fructose [extracellular space] + Phosphoenolpyruvate [cytosol] ⇌ D-fructose-1-phosphate [cytosol] + Pyruvate [cytosol]. D-fructose transport via PEP:Pyr PTS, encoded by MCH2065012.1 or MCH2063179.1.
- D-Mannitol [extracellular space] + Phosphoenolpyruvate [cytosol] ⇌ D-mannitol-1-phosphate [cytosol] + Pyruvate [cytosol]. mannitol transport via PEP:Pyr PTS, encoded by MCH2065012.1 or MCH2063179.1.
- Maltose [extracellular space] + Phosphoenolpyruvate [cytosol] ⇌ maltose-6-phosphate [cytosol] + Pyruvate [cytosol]. maltose transport via PEP:Pyr PTS, encoded by MCH2065012.1 or MCH2063179.1.
- Sucrose [extracellular space] + Phosphoenolpyruvate [cytosol] ⇌ 6-Phosphosucrose [cytosol] + Pyruvate [cytosol]. sucrose transport via PEP:Pyr PTS, encoded by MCH2065012.1 or MCH2063179.1.
- Dulcose [extracellular space] + Phosphoenolpyruvate [cytosol] ⇌ Galactitol 1-phosphate [cytosol] + Pyruvate [cytosol]. Galactitol transport via PEP:Pyr PTS, encoded by MCH2065012.1 or MCH2063179.1.
- N-Acetyl-D-glucosamine [extracellular space] + Phosphoenolpyruvate [cytosol] ⇌ Pyruvate [cytosol] + N-Acetyl-D-glucosamine 6-phosphate [cytosol]. N-Acetyl-D-glucosamine transport via PEP:Pyr PTS, encoded by MCH2065012.1 or MCH2063179.1.
- Ursin [extracellular space] + Phosphoenolpyruvate [cytosol] ⇌ Arbutin-6P [cytosol] + Pyruvate [cytosol]. arbutin transport via PEP:Pyr PTS, encoded by MCH2065012.1 or MCH2063179.1.
- Sorbitol [extracellular space] + Phosphoenolpyruvate [cytosol] ⇌ Sorbitol 6-phosphate [cytosol] + Pyruvate [cytosol]. D-sorbitol transport via PEP:Pyr PTS (periplasm), encoded by MCH2065012.1 or MCH2063179.1.
- D-Mannose [extracellular space] + Phosphoenolpyruvate [cytosol] ⇌ D-mannose-6-phosphate [cytosol] + Pyruvate [cytosol]. D-mannose transport via PEP:Pyr PTS, encoded by MCH2065012.1 or MCH2063179.1.
- D-Glucose [extracellular space] + Phosphoenolpyruvate [cytosol] ⇌ D-glucose-6-phosphate [cytosol] + Pyruvate [cytosol]. D-glucose transport via PEP:Pyr PTS, encoded by MCH2065012.1 or MCH2063179.1 or MCH2065011.1 or MCH2063178.1.
- TRHL [extracellular space] + Phosphoenolpyruvate [cytosol] ⇌ Trehalose 6-phosphate [cytosol] + Pyruvate [cytosol]. trehalose transport via PEP:Pyr PTS, encoded by MCH2065012.1 or MCH2063179.1.
- Cbl [extracellular space] + H2O [cytosol] + ATP [cytosol] → Cbl [cytosol] + ADP [cytosol] + Phosphate [cytosol] + H+ [cytosol]. Cob(1)alamin transport via ABC system (periplasm) (EC 3.6.3.33), encoded by MCH2063979.1.
- L-Glutamate [extracellular space] + Na+ [extracellular space] ⇌ Na+ [cytosol] + L-Glutamate [cytosol]. Na+/glutamate symport, encoded by MCH2065340.1.
- L-Glutamate [extracellular space] + H+ [extracellular space] ⇌ L-Glutamate [cytosol] + H+ [cytosol]. GLUt2, encoded by MCH2065340.1.
- Ubiquinone-8 [extracellular space] + H2O [cytosol] + D-Glucose [cytosol] → GLCN [cytosol] + Ubiquinol-8 [extracellular space] + H+ [cytosol]. Glucose dehydrogenase (ubiquinone-8 as acceptor) (periplasm), encoded by MCH2063429.1 or MCH2063684.1 or MCH2064505.1 or MCH2064045.1.
- Ca2+ [cytosol] + H+ [extracellular space] ⇌ Ca2+ [extracellular space] + H+ [cytosol]. calcium transport in/out via proton antiporter (EC 2.A.19.-.-), encoded by MCH2062391.1.
- NADH [cytosol] + NADP [cytosol] + 2 H+ [extracellular space] ⇌ NAD [cytosol] + NADPH [cytosol] + 2 H+ [cytosol]. NAD(P) transhydrogenase (periplasm) (EC 1.6.1.1), encoded by MCH2063060.1 or MCH2063059.1 or MCH2063060.1.
- Cys-Gly [extracellular space] + H2O [cytosol] + ATP [cytosol] → Cys-Gly [cytosol] + ADP [cytosol] + Phosphate [cytosol] + H+ [cytosol]. oligopeptide-transporting ATPase (EC 3.6.3.23, 3.A.1.5.-), encoded by MCH2062193.1 or MCH2064800.1 or MCH2063786.1 or MCH2062195.1 or MCH2064949.1.
- NH3 [extracellular space] ⇌ NH3 [cytosol]. Ammonia transport via diffusion, encoded by MCH2065493.1 or MCH2065492.1.
- K+ [extracellular space] + H+ [extracellular space] ⇌ K+ [cytosol] + H+ [cytosol]. potassium irreversible transport via proton symporter (EC 2.A.37.-.-), encoded by MCH2063558.1.
- Gly-Met [extracellular space] + H2O [cytosol] + ATP [cytosol] → Gly-Met [cytosol] + ADP [cytosol] + Phosphate [cytosol] + H+ [cytosol]. oligopeptide-transporting ATPase (EC 3.6.3.23, 3.A.1.5.-), encoded by MCH2062193.1 or MCH2064800.1 or MCH2063786.1 or MCH2062195.1 or MCH2064949.1.
- Phosphate [extracellular space] + H2O [cytosol] + ATP [cytosol] → ADP [cytosol] + 2 Phosphate [cytosol] + H+ [cytosol]. phosphate-transporting ATPase (EC 3.6.3.27, 3.A.1.7.-, 7.3.2.1), encoded by MCH2063757.1 or MCH2063758.1 or MCH2063761.1 or MCH2063760.1 or MCH2063032.1 or MCH2062778.1 or MCH2063759.1.
- ala-L-asp-L [extracellular space] + H2O [cytosol] + ATP [cytosol] → ala-L-asp-L [cytosol] + ADP [cytosol] + Phosphate [cytosol] + H+ [cytosol]. oligopeptide-transporting ATPase (EC 3.6.3.23, 3.A.1.5.-), encoded by MCH2062193.1 or MCH2064800.1 or MCH2063786.1 or MCH2062195.1 or MCH2064949.1.
- Deoxycytidine [extracellular space] + H+ [extracellular space] ⇌ H+ [cytosol] + Deoxycytidine [cytosol]. Transport of deoxycytidine, extracellular, encoded by MCH2063600.1.
- Gly-Phe [extracellular space] + H2O [cytosol] + ATP [cytosol] → ADP [cytosol] + Phosphate [cytosol] + H+ [cytosol] + Gly-Phe [cytosol]. Gly-Phe ABC transporters (EC 3.A.1.5.-), encoded by MCH2062193.1 or MCH2064800.1 or MCH2063786.1 or MCH2062195.1 or MCH2064949.1.
- Spermidine [extracellular space] + H2O [cytosol] + ATP [cytosol] → Spermidine [cytosol] + ADP [cytosol] + Phosphate [cytosol] + H+ [cytosol]. spermidine transport via ABC system (EC 3.6.3.31), encoded by MCH2064551.1 or MCH2064552.1.
- L-Aspartate [extracellular space] + H+ [extracellular space] ⇌ L-Aspartate [cytosol] + H+ [cytosol]. Aspartate-H+ symport, encoded by MCH2065340.1.
- Gly-Cys [extracellular space] + H2O [cytosol] + ATP [cytosol] → ADP [cytosol] + Phosphate [cytosol] + H+ [cytosol] + Gly-Cys [cytosol]. Gly-Cys ABC transporters (EC 3.A.1.5.-), encoded by MCH2064799.1 or MCH2065306.1 or MCH2062193.1 or MCH2064800.1 or MCH2063786.1 or MCH2062195.1 or MCH2064949.1 or MCH2064798.1.
- Putrescine [extracellular space] + H2O [cytosol] + ATP [cytosol] → Putrescine [cytosol] + ADP [cytosol] + Phosphate [cytosol] + H+ [cytosol]. putrescine transport via ABC system (EC 3.6.3.31), encoded by MCH2064551.1 or MCH2064552.1.
- NADH [cytosol] + 4.5 H+ [cytosol] + Ubiquinone-8 [cytosol] ⇌ NAD [cytosol] + 3.5 H+ [extracellular space] + Ubiquinol-8 [cytosol]. NADH dehydrogenase (ubiquinone-8 & 3.5 protons) (EC 1.6.5.3), encoded by MCH2062117.1 and MCH2062784.1 and MCH2063235.1 and MCH2062789.1 and MCH2062793.1 and MCH2062791.1 and MCH2062116.1 and MCH2062787.1 and MCH2062786.1 and MCH2062783.1 and MCH2062788.1 and MCH2062792.1 and MCH2062785.1 and MCH2062790.1.
- Gly-Gln [extracellular space] + H2O [cytosol] + ATP [cytosol] → ADP [cytosol] + Phosphate [cytosol] + H+ [cytosol] + Gly-Gln [cytosol]. oligopeptide-transporting ATPase (EC 3.6.3.23, 3.A.1.5.-), encoded by MCH2062193.1 or MCH2064800.1 or MCH2063786.1 or MCH2062195.1 or MCH2064949.1.
- Glycine [extracellular space] + Na+ [extracellular space] ⇌ Glycine [cytosol] + Na+ [cytosol]. glycine transport in via sodium symport (periplasm), encoded by MCH2062678.1.
- L-Lactate [extracellular space] + H+ [extracellular space] ⇌ H+ [cytosol] + L-Lactate [cytosol]. L-lactate reversible transport via proton symport, encoded by MCH2062734.1.
- Gly-Tyr [extracellular space] + H2O [cytosol] + ATP [cytosol] → ADP [cytosol] + Phosphate [cytosol] + H+ [cytosol] + Gly-Tyr [cytosol]. Gly-Try ABC transporters (EC 3.A.1.5.-), encoded by MCH2062193.1 or MCH2064800.1 or MCH2063786.1 or MCH2062195.1 or MCH2064949.1.
- H+ [cytosol] + Na+ [extracellular space] ⇌ H+ [extracellular space] + Na+ [cytosol]. Proton sodium antiport, encoded by MCH2065409.1 or MCH2063291.1 or MCH2063292.1 or MCH2062391.1 or MCH2064204.1 or MCH2064866.1.
- Nitrate [cytosol] + 2 H+ [cytosol] + Menaquinol 8 [cytosol] ⇌ H2O [cytosol] + 2 H+ [extracellular space] + Nitrite [cytosol] + Menaquinone 8 [cytosol]. Nitrate reductase (Menaquinol-8) (periplasm), encoded by MCH2062368.1.
- Cytochrome-C-red [cytosol] + 3 H+ [extracellular space] + Nitrate [cytosol] ⇌ Cytochrome-C-ox [cytosol] + H2O [cytosol] + Nitrite [cytosol]. Nitrate reductase cytochrome-c type (2 protons translocated), encoded by MCH2062368.1.
- Phosphonate [extracellular space] + H2O [cytosol] + ATP [cytosol] → Phosphonate [cytosol] + ADP [cytosol] + Phosphate [cytosol] + H+ [cytosol]. phosphonate-transporting ATPase (EC 3.6.3.28, 7.3.2.2), encoded by MCH2065537.1.
- 2 H+ [cytosol] + Nitrate [cytosol] + Ubiquinol-8 [cytosol] → H2O [cytosol] + 2 H+ [extracellular space] + Nitrite [cytosol] + Ubiquinone-8 [cytosol]. Nitrate reductase (Ubiquinol-8) (periplasm) (EC 1.7.99.4), encoded by MCH2062368.1.
- Ala-Leu [extracellular space] + H2O [cytosol] + ATP [cytosol] → ADP [cytosol] + Phosphate [cytosol] + H+ [cytosol] + Ala-Leu [cytosol]. oligopeptide-transporting ATPase (EC 3.6.3.23, 3.A.1.5.-), encoded by MCH2062193.1 or MCH2064800.1 or MCH2063786.1 or MCH2062195.1 or MCH2064949.1.
- gly-asp-L [extracellular space] + H2O [cytosol] + ATP [cytosol] → ADP [cytosol] + Phosphate [cytosol] + H+ [cytosol] + gly-asp-L [cytosol]. oligopeptide-transporting ATPase (EC 3.6.3.23), encoded by MCH2062193.1 or MCH2064800.1 or MCH2063786.1 or MCH2062195.1 or MCH2064949.1.
- D-Ribose [extracellular space] + H2O [cytosol] + ATP [cytosol] → ADP [cytosol] + Phosphate [cytosol] + H+ [cytosol] + D-Ribose [cytosol]. monosaccharide-transporting ATPase (EC 3.6.3.17), encoded by MCH2062443.1.
- gly-pro-L [extracellular space] + H2O [cytosol] + ATP [cytosol] → ADP [cytosol] + Phosphate [cytosol] + H+ [cytosol] + gly-pro-L [cytosol]. Dipeptide transport via ABC system (gly-pro-L) (EC 3.A.1.5.-), encoded by MCH2062193.1 or MCH2064800.1 or MCH2063786.1 or MCH2062195.1 or MCH2064949.1.
- Sulfate [extracellular space] + H+ [extracellular space] ⇌ Sulfate [cytosol] + H+ [cytosol]. sulfate transport in via proton symport (EC 2.A.53.-.-), encoded by MCH2063363.1.
- Gly-Leu [extracellular space] + H2O [cytosol] + ATP [cytosol] → ADP [cytosol] + Phosphate [cytosol] + H+ [cytosol] + Gly-Leu [cytosol]. Gly-Leu ABC transporters (EC 3.A.1.5.-), encoded by MCH2062193.1 or MCH2064800.1 or MCH2063786.1 or MCH2062195.1 or MCH2064949.1.
- H+ [extracellular space] + K+ [cytosol] ⇌ H+ [cytosol] + K+ [extracellular space]. potassium transport out via proton antiport (EC 2.A.37.-.-), encoded by MCH2063557.1.
- Mn2+ [extracellular space] + H2O [cytosol] + ATP [cytosol] → Mn2+ [cytosol] + ADP [cytosol] + Phosphate [cytosol] + H+ [cytosol]. ABC-type manganese permease complex (EC 3.6.3.35, 3.A.1.15.-, 7.2.2.c), encoded by (MCH2064790.1 or MCH2063469.1) and (MCH2064791.1 or MCH2063471.1) and MCH2063468.1 and MCH2063470.1.
- gly-glu-L [extracellular space] + H2O [cytosol] + ATP [cytosol] → ADP [cytosol] + Phosphate [cytosol] + H+ [cytosol] + gly-glu-L [cytosol]. Dipeptide transport via ABC system (gly-glu), encoded by MCH2062193.1 or MCH2064800.1 or MCH2063786.1 or MCH2062195.1 or MCH2064949.1.
- Ala-Gln [extracellular space] + H2O [cytosol] + ATP [cytosol] → ADP [cytosol] + Phosphate [cytosol] + H+ [cytosol] + Ala-Gln [cytosol]. oligopeptide-transporting ATPase (EC 3.6.3.23, 3.A.1.5.-), encoded by MCH2062193.1 or MCH2064800.1 or MCH2063786.1 or MCH2062195.1 or MCH2064949.1.
- met-L-ala-L [extracellular space] + H2O [cytosol] + ATP [cytosol] → ADP [cytosol] + Phosphate [cytosol] + H+ [cytosol] + met-L-ala-L [cytosol]. Dipeptide transport via ABC system (met-ala) (EC 3.A.1.5.-), encoded by MCH2062193.1 or MCH2064800.1 or MCH2063786.1 or MCH2062195.1 or MCH2064949.1.
- gly-asn-L [extracellular space] + H2O [cytosol] + ATP [cytosol] → gly-asn-L [cytosol] + ADP [cytosol] + Phosphate [cytosol] + H+ [cytosol]. Dipeptide transport via ABC system (gly-asn) (EC 3.A.1.5.-), encoded by MCH2062193.1 or MCH2064800.1 or MCH2063786.1 or MCH2062195.1 or MCH2064949.1.
- K+ [extracellular space] ⇌ K+ [cytosol]. Potassium uptake (EC 1.A.1.-.-), encoded by MCH2063491.1.
- Ala-His [extracellular space] + H2O [cytosol] + ATP [cytosol] → ADP [cytosol] + Phosphate [cytosol] + H+ [cytosol] + Ala-His [cytosol]. oligopeptide-transporting ATPase (EC 3.6.3.23, 3.A.1.5.-), encoded by MCH2062193.1 or MCH2064800.1 or MCH2063786.1 or MCH2062195.1 or MCH2064949.1.
- H2O [cytosol] → H2O [extracellular space]. H2Ot5, no gene assigned.
- Mg [extracellular space] + H2O [cytosol] + ATP [cytosol] → Mg [cytosol] + ADP [cytosol] + Phosphate [cytosol] + H+ [cytosol]. Mg2+-importing ATPase (EC 3.6.3.2, 7.2.2.m), no gene assigned.
- fe3 [extracellular space] + H2O [cytosol] + ATP [cytosol] → ADP [cytosol] + Phosphate [cytosol] + H+ [cytosol] + fe3 [cytosol]. ATP phosphohydrolase (ferric-ion-transporting) (EC 3.6.3.30, 7.2.2.e), no gene assigned.
- O2 [extracellular space] ⇌ O2 [cytosol]. O2 transport via diffusion, no gene assigned.
- CO2 [extracellular space] ⇌ CO2 [cytosol]. CO2 transporter via diffusion, no gene assigned.
- CoA [extracellular space] → CoA [cytosol]. CoA transporter, no gene assigned.
- H+ [extracellular space] + Glycogen [extracellular space] → Glycogen [cytosol] + H+ [cytosol]. Glycogen transport via proton symport, no gene assigned.
- H2O [cytosol] + ATP [cytosol] + Cu2+ [extracellular space] → ADP [cytosol] + Phosphate [cytosol] + Cu2+ [cytosol] + H+ [cytosol]. Copper transport via ABC system, no gene assigned.
- H+ [extracellular space] + Riboflavin [extracellular space] → H+ [cytosol] + Riboflavin [cytosol]. riboflavin transport in via proton symport, no gene assigned.
- H2O [cytosol] + ATP [cytosol] + Heme [extracellular space] → ADP [cytosol] + Phosphate [cytosol] + Heme [cytosol] + H+ [cytosol]. Heme transport via ABC system, no gene assigned.
- H+ [extracellular space] + Thiamin [extracellular space] → Thiamin [cytosol] + H+ [cytosol]. Thiamine transporter, no gene assigned.
- Zn2+ [extracellular space] + H+ [cytosol] + K+ [cytosol] → Zn2+ [cytosol] + H+ [extracellular space] + K+ [extracellular space]. ZN2t4, no gene assigned.
- Co2+ [extracellular space] → Co2+ [cytosol]. cobalt (Co+2) transport via diffusion (extracellular to periplasm), no gene assigned.
- H+ [extracellular space] + Guanosine [extracellular space] → H+ [cytosol] + Guanosine [cytosol]. Guanosine ion-coupled transport, no gene assigned.
- H+ [extracellular space] + HYXN [extracellular space] → H+ [cytosol] + HYXN [cytosol]. Hypoxanthine ion-coupled transport, no gene assigned.
- H2O [cytosol] + ATP [cytosol] + BIOT [extracellular space] → ADP [cytosol] + Phosphate [cytosol] + H+ [cytosol] + BIOT [cytosol]. Biotin ABC transporter, no gene assigned.
- H+ [extracellular space] + Folate [extracellular space] → H+ [cytosol] + Folate [cytosol]. folate transport via proton simport, no gene assigned.
- 1,2-Diacyl-sn-glycerol dioctadecanoyl [extracellular space] → 1,2-Diacyl-sn-glycerol dioctadecanoyl [cytosol]. 1,2 diacylglycerol transport via flipping (periplasm to cytoplasm, n-C18:0), no gene assigned.
- H+ [cytosol] + 2 Cl- [extracellular space] → H+ [extracellular space] + 2 Cl- [cytosol]. Chloride/proton antiport, no gene assigned.
- H+ [cytosol] + fe3 [extracellular space] → H+ [extracellular space] + fe3 [cytosol]. TRANS-RXNBWI-115525, no gene assigned.
- H+ [extracellular space] + Fe2+ [extracellular space] → H+ [cytosol] + Fe2+ [cytosol]. Transport of Fe2+, no gene assigned.
- cytochrome-aa-red [cytosol] + 0.5 O2 [cytosol] + 4 H+ [cytosol] → cytochrome-aa-ox [cytosol] + H2O [cytosol] + 2 H+ [extracellular space]. cytochrome-aa oxidase (2 protons translocated), no gene assigned.
- Menaquinol 8 [cytosol] + cytochrome-aa-ox [cytosol] → 2 H+ [extracellular space] + Menaquinone 8 [cytosol] + cytochrome-aa-red [cytosol]. cytochrome-aa reductase (menaquinol: 2 protons), no gene assigned.

Genes: MCH2062193.1, MCH2064800.1, MCH2063786.1, MCH2062195.1, MCH2064949.1, MCH2065012.1, MCH2063179.1, MCH2063979.1, MCH2065340.1, MCH2063429.1, MCH2063684.1, MCH2064505.1, MCH2064045.1, MCH2062391.1, MCH2063060.1, MCH2063059.1, MCH2065493.1, MCH2065492.1, MCH2063558.1, MCH2063757.1, MCH2063758.1, MCH2063761.1, MCH2063760.1, MCH2063032.1, MCH2062778.1, MCH2063759.1, MCH2063600.1, MCH2064551.1, MCH2064552.1, MCH2064799.1, MCH2065306.1, MCH2064798.1, MCH2062117.1, MCH2062784.1, MCH2063235.1, MCH2062789.1, MCH2062793.1, MCH2062791.1, MCH2062116.1, MCH2062787.1, MCH2062786.1, MCH2062783.1, MCH2062788.1, MCH2062792.1, MCH2062785.1, MCH2062790.1, MCH2062678.1, MCH2062734.1, MCH2065409.1, MCH2063291.1, MCH2063292.1, MCH2064204.1, MCH2064866.1, MCH2062368.1, MCH2065537.1, MCH2065011.1, MCH2063178.1, MCH2062443.1, MCH2063363.1, MCH2063557.1, MCH2064790.1, MCH2063469.1, MCH2064791.1, MCH2063471.1, MCH2063468.1, MCH2063470.1, MCH2063491.1